Pathway: Galactose metabolism - Hyphomicrobium sp. 1Nfss2.1
KEGG pathway hyph00052
Organism: Hyphomicrobium sp. 1Nfss2.1 (Prokaryotes > Bacteria > Alphaproteobacteria > Hyphomicrobium)
Projected from a reference pathway through KEGG orthologs, so not all of it need apply to this organism.
Only part of this genome's gene assignments is listed here.
Class: Metabolism > Carbohydrate metabolism

[Reactions]
- UDP-alpha-D-galactose <=> UDP-glucose. UDP-glucose <=> UDP-alpha-D-galactose (R00291, EC 5.1.3.2). Catalysed by UDP-glucose 4-epimerase: exoB (HNF_1871).
- alpha-D-Glucose <=> alpha-D-Glucose 6-phosphate. ATP + alpha-D-Glucose <=> ADP + alpha-D-Glucose 6-phosphate (R01786, EC 2.7.1.2). Catalysed by glucokinase: glk (HNF_0579).
